S14_minglc_871_04-11-2021 (andreas-wagner-uzh/community-assembly-2022): Glycerophospholipid metabolism
Organism: an organism or community that the file does not name
3 reactions.
The model file names no subsystems; reactions are grouped by the subsystem or pathway that their identifiers have in BiGG, VMH, KEGG or MetaCyc, so a group may be only a fragment of its pathway.

1. sn-Glycerol-3-phosphate:NAD+ 2-oxidoreductase
   NAD + Glycerol-3-phosphate ⇌ NADH + H+ + Glycerone-phosphate  (cytosol)

2. Ethanolamine ammonia-lyase
   etha ⇌ NH3 + Acetaldehyde  (cytosol)

3. Acetyl-CoA:choline O-acetyltransferase
   Acetyl-CoA + chol → CoA + Acetylcholine  (cytosol)